# Teichoic acid biosynthesis - Streptococcus equi subsp. zooepidemicus MGCS10565
KEGG pathway sez00552
Organism: Streptococcus equi subsp. zooepidemicus MGCS10565 (Prokaryotes > Bacteria > Bacilli > Streptococcus)
Derived from the reference map by orthology, which does not show that the pathway is active here.
Class: Metabolism > Glycan biosynthesis and metabolism

Reactions:
* di-trans,poly-cis-Undecaprenyl diphosphate => di-trans,poly-cis-Undecaprenyl phosphate. di-trans,poly-cis-Undecaprenyl diphosphate + H2O <=> di-trans,poly-cis-Undecaprenyl phosphate + Orthophosphate (R05627, EC 3.6.1.27). Catalysed by undecaprenyl-diphosphatase: uppP (Sez_1708).
* D-Alanine + (DAG)1 (Glc)2 (GlcNAc)1 (Gro)2 (*)1 (P)2 => (Ala)1 (DAG)1 (Glc)2 (GlcNAc)1 (Gro)2 (*)1 (P)2. ATP + D-Alanine + G13185 <=> AMP + Diphosphate + G13186 (R12812, EC 6.1.1.13). Catalysed by D-alanine--poly(phosphoribitol) ligase subunit 1: dltA (Sez_1271); membrane protein involved in D-alanine export: dltB (Sez_1270); D-alanine transfer protein: dltD (Sez_1268); D-alanine--poly(phosphoribitol) ligase subunit 2: dltC (Sez_1269).
* D-Alanine + (DAG)1 (Gal)2 (Glc)1 (Gro)2 (*)1 (P)2 => (Ala)1 (DAG)1 (Gal)2 (Glc)1 (Gro)2 (*)1 (P)2. ATP + D-Alanine + G13192 <=> AMP + Diphosphate + G13193 (R12904, EC 6.1.1.13). Catalysed by D-alanine--poly(phosphoribitol) ligase subunit 1: dltA; membrane protein involved in D-alanine export: dltB; D-alanine transfer protein: dltD; D-alanine--poly(phosphoribitol) ligase subunit 2: dltC.
* UDP-N-acetyl-D-glucosamine + di-trans,poly-cis-Undecaprenyl phosphate => N-Acetyl-alpha-D-glucosaminyl-diphospho-ditrans,octacis-undecaprenol. UDP-N-acetyl-D-glucosamine + di-trans,poly-cis-Undecaprenyl phosphate <=> N-Acetyl-alpha-D-glucosaminyl-diphospho-ditrans,octacis-undecaprenol + UMP (R12859, EC 2.7.8.33). Catalysed by UDP-GlcNAc:undecaprenyl-phosphate/decaprenyl-phosphate GlcNAc-1-phosphate transferase: rgpG (Sez_1706).
* D-Alanine + alpha-Glycosylated WTA => (Ala)1 (Glc)1 (GlcNAc)1 (Gro)2 (ManNAc)1 (*)1 (P)2 (PP-Und)1. ATP + D-Alanine + alpha-Glycosylated WTA <=> AMP + Diphosphate + G13180 (R12863, EC 6.1.1.13). Catalysed by D-alanine--poly(phosphoribitol) ligase subunit 1: dltA; membrane protein involved in D-alanine export: dltB; D-alanine transfer protein: dltD; D-alanine--poly(phosphoribitol) ligase subunit 2: dltC.
* D-Alanine + beta-Glycosylated WTA => (Ala)1 (Glc)1 (GlcNAc)1 (Gro)1 (ManNAc)1 (Rib-ol)2 (*)1 (P)3 (PP-Und)1. ATP + D-Alanine + beta-Glycosylated WTA <=> AMP + Diphosphate + G13171 (R12867, EC 6.1.1.13). Catalysed by D-alanine--poly(phosphoribitol) ligase subunit 1: dltA; membrane protein involved in D-alanine export: dltB; D-alanine transfer protein: dltD; D-alanine--poly(phosphoribitol) ligase subunit 2: dltC.
* D-Alanine + alpha-O-GlcNAcylated WTA => (Ala)1 (GlcNAc)2 (Gro)2 (ManNAc)1 (Rib-ol)1 (*)1 (P)3 (PP-Und)1. ATP + D-Alanine + alpha-O-GlcNAcylated WTA <=> AMP + Diphosphate + G13175 (R12871, EC 6.1.1.13). Catalysed by D-alanine--poly(phosphoribitol) ligase subunit 1: dltA; membrane protein involved in D-alanine export: dltB; D-alanine transfer protein: dltD; D-alanine--poly(phosphoribitol) ligase subunit 2: dltC.
* D-Alanine + beta-O-GlcNAcylated WTA => (Ala)1 (GlcNAc)2 (Gro)2 (ManNAc)1 (Rib-ol)1 (*)1 (P)3 (PP-Und)1. ATP + D-Alanine + beta-O-GlcNAcylated WTA <=> AMP + Diphosphate + G13177 (R12873, EC 6.1.1.13). Catalysed by D-alanine--poly(phosphoribitol) ligase subunit 1: dltA; membrane protein involved in D-alanine export: dltB; D-alanine transfer protein: dltD; D-alanine--poly(phosphoribitol) ligase subunit 2: dltC.
* D-Alanine + (GlcNAc)2 (Gro)2 (ManNAc)1 (Rib-ol)1 (*)1 (P)3 (PP-Und)1 => (Ala)1 (GlcNAc)2 (Gro)2 (ManNAc)1 (Rib-ol)1 (*)1 (P)3 (PP-Und)1. ATP + D-Alanine + G13178 <=> AMP + Diphosphate + G13179 (R12875, EC 6.1.1.13). Catalysed by D-alanine--poly(phosphoribitol) ligase subunit 1: dltA; membrane protein involved in D-alanine export: dltB; D-alanine transfer protein: dltD; D-alanine--poly(phosphoribitol) ligase subunit 2: dltC.
* Phosphatidylglycerol + Glc2-DAG => GroP-Glc2DAG. Phosphatidylglycerol + Glc2-DAG <=> 1,2-Diacyl-sn-glycerol + GroP-Glc2DAG (R12900, EC 2.7.8.20). Catalysed by lipoteichoic acid synthase: Sez_0862.
* Phosphatidylglycerol + GroP-Glc2DAG => Polyglycerolphosphate lipoteichoic acid. n Phosphatidylglycerol + GroP-Glc2DAG <=> n 1,2-Diacyl-sn-glycerol + Polyglycerolphosphate lipoteichoic acid (R12901). Catalysed by lipoteichoic acid synthase: Sez_0862.
* UDP-D-glucose + 1,2-Diacyl-sn-glycerol => alpha-Glc-DAG. UDP-D-glucose + 1,2-Diacyl-sn-glycerol <=> UDP + alpha-Glc-DAG (R12902, EC 2.4.1.337). Catalysed by 1,2-diacylglycerol 3-alpha-glucosyltransferase: Sez_1406.
* Phosphatidylglycerol + GroP-Gal-Glc-DAG => Polyglycerolphosphate lipoteichoic acid. n Phosphatidylglycerol + GroP-Gal-Glc-DAG <=> n 1,2-Diacyl-sn-glycerol + Polyglycerolphosphate lipoteichoic acid (R12813). Catalysed by lipoteichoic acid synthase: Sez_0862.

Other genes on the map:
* lytR (Sez_0429): transcriptional regulator LytR family [K01005; EC 2.7.8.-]
* Sez_0702: Putative PBP 5 synthesis repressor [K01005; EC 2.7.8.-]
